Transport, Inner Membrane in Pseudomonas putida KT2440
Subsystem of iJN746 (mtefagh/sparseQFCA.jl), a genome-scale metabolic model of Pseudomonas putida KT2440. It holds 6 reactions and 55 genes.
The model file names no subsystems; reactions are grouped by the subsystem or pathway that their identifiers have in BiGG, VMH, KEGG or MetaCyc, so a group may be only a fragment of its pathway.

reaction | equation | compartment | EC | gene rule | PMID
GLCNt2rpp: D-gluconate transport via proton symport, reversible | ATP C10H12N5O13P3 [cytosol] + D-Gluconate [periplasm] + H+ [periplasm] <=> 6-Phospho-D-gluconate [cytosol] + ADP C10H12N5O10P2 [cytosol] + 2 H+ [cytosol] | several | - | PP_3417 and PP_3416 | -
H2Otpp: H2O transport via diffusion | H2O [periplasm] <=> H2O [cytosol] | several | - | - | -
GLCabcpp: D-glucose transport via ABC system | 2 ATP C10H12N5O13P3 [cytosol] + D-Glucose [periplasm] + H2O [cytosol] => 2 ADP C10H12N5O10P2 [cytosol] + D-Glucose 6-phosphate [cytosol] + 2 H+ [cytosol] + Phosphate [cytosol] | several | 3.6.3.17 | PP_1015 and PP_1016 and PP_1017 and PP_1018 and PP_1011 | -
CITt_kt: Citrate proton symport periplasm | 86.4402 2-Hydroxy-3-oxopropanoate [cytosol] + 2.26332 3,4-dihydroxybenzaldehyde [cytosol] + 14.1421 C'-(3-Indolyl)-glycerol 3-phosphate [cytosol] + 4.54747e-13 3-Methyl-2-oxobutanoate [cytosol] + 15.2671 4-Hydroxybenzaldehyde [cytosol] + 10.0413 2-Oxoglutarate [cytosol] + 0.622879 ATP C10H12N5O13P3 [cytosol] + Citrate [cytosol] + 8.88178e-16 D-Erythrose 4-phosphate [cytosol] + 9.35278 Flavin adenine dinucleotide reduced [cytosol] + 0.40604 Fumarate [cytosol] + 13.2287 H2O [cytosol] + 58.8914 H+ [cytosol] + 9.10916e-12 Tetrahydropteroyltri L glutamate C24H34N8O12 [cytosol] + 78.3039 Nicotinamide adenine dinucleotide - reduced [cytosol] + 1.94289e-15 Nicotinamide adenine dinucleotide phosphate - reduced [cytosol] + 11.6533 O2 [cytosol] + 5.78567 5-Phospho-alpha-D-ribose 1-diphosphate [cytosol] + 8.94674 Ubiquinone-8 [cytosol] + 1.83997 L-Serine [cytosol] + 12.8546 Taurine C2H7NO3S [extracellular space] + 1.57889 L-Threonine [cytosol] + 3.84384 Toluene [cytosol] + 1.94289e-15 Oxidized thioredoxin [cytosol] + 10.0413 L-Tyrosine [cytosol] + 5.78567 Uracil [cytosol] + 6.30942 Urocanate C6H5N2O2 [cytosol] + 1.32871e-12 Urea CH4N2O [cytosol] + 0.622879 L-Valine [periplasm] + 2.25921 Vanillin [cytosol] + 26.3904 Vanillin [extracellular space] + 5.55023 Vanillate [cytosol] + 0.0789555 Vanillate [extracellular space] + 4.88811e-16 Xanthosine [cytosol] + 8.88178e-16 D-Xylulose 5-phosphate [cytosol] <=> 1.57889 2-Oxobutanoate [cytosol] + 10.0728 3,4-Dihydroxybenzoate [cytosol] + 10.0413 3-(4-Hydroxyphenyl)pyruvate [cytosol] + 15.2671 4-Hydroxybenzoate [cytosol] + 6.30942 4-Imidazolone-5-propanoate [cytosol] + 4.26326e-13 Acetaldehyde [cytosol] + 0.622879 ADP C10H12N5O10P2 [cytosol] + 3.84384 Benzyl alcohol [cytosol] + 1.32871e-12 CO2 [cytosol] + 8.88178e-16 D-Fructose 6-phosphate [cytosol] + 9.35278 Flavin adenine dinucleotide oxidized [cytosol] + 7.80944 Formaldehyde [cytosol] + 14.1421 Glyceraldehyde 3-phosphate [cytosol] + 10.0413 L-Glutamate [cytosol] + 4.26326e-13 Glycine [cytosol] + 86.4402 (R)-Glycerate [cytosol] + H+ [periplasm] + 12.3021 Indole [cytosol] + 78.3039 Nicotinamide adenine dinucleotide [cytosol] + 1.94289e-15 Nicotinamide adenine dinucleotide phosphate [cytosol] + 1.57889 Ammonium [cytosol] + 0.622879 Phosphate [cytosol] + 5.78567 Diphosphate [cytosol] + 8.94674 Ubiquinol-8 [cytosol] + 4.88811e-16 D-Ribose [cytosol] + 0.40604 Succinate [cytosol] + 12.8546 Taurine C2H7NO3S [periplasm] + 1.94289e-15 Reduced thioredoxin [cytosol] + 1.83997 L-Tryptophan [cytosol] + 5.78567 UMP C9H11N2O9P [cytosol] + 0.622879 L-Valine [cytosol] + 26.3904 Vanillin [periplasm] + 0.0789555 Vanillate [periplasm] + 4.88811e-16 Xanthine [cytosol] | several | - | PP_2703 and PP_1419 and PP_4190 and PP_4191 and PP_4192 and PP_4193 and PP_4190 and PP_4191 and PP_4192 and PP_4193 and PP_0234 and PP_0321 and PP_5149 and PP_4965 and PP_5069 and PP_0083 and PP_0082 and PP_4299 and PP_3590 and PP_0746 and PP_5033 and PP_2843 and PP_2844 and PP_2845 and PP_3511 and PP_4863 and PP_4864 and PP_4865 and PP_4866 and PP_4867 and PP_3739 and PP_3739 and PP_3357 and PP_3357 and PP_3357 and PP_3736 and PP_3737 and pWW0_129 and pWW0_130 and PP_2460 | -
AKGt2rpp: 2-oxoglutarate reversible transport via symport | 3.78364e-13 2-Hydroxy-3-oxopropanoate [cytosol] + 10.5417 3,4-dihydroxybenzaldehyde [cytosol] + 68.7579 C'-(3-Indolyl)-glycerol 3-phosphate [cytosol] + 72.6074 3-Methyl-2-oxobutanoate [cytosol] + 87.7384 4-Hydroxybenzaldehyde [cytosol] + 5.77316e-15 ATP C10H12N5O13P3 [cytosol] + 2.07878 D-Erythrose 4-phosphate [cytosol] + 1.18305e-12 Flavin adenine dinucleotide reduced [cytosol] + 70.8576 L-Glutamate [cytosol] + 156.177 H2O [cytosol] + 12.1092 Tetrahydropteroyltri L glutamate C24H34N8O12 [cytosol] + 140.01 Nicotinamide adenine dinucleotide [cytosol] + 242.416 Nicotinamide adenine dinucleotide phosphate - reduced [cytosol] + 50.6547 O2 [cytosol] + 6.5502e-20 O-Phospho-L-homoserine [cytosol] + 18.7127 5-Phospho-alpha-D-ribose 1-diphosphate [cytosol] + 0.479835 Ubiquinone-8 [cytosol] + 4.21386 L-Serine [cytosol] + 1.80651 Succinic semialdehyde [cytosol] + 94.3304 Taurine C2H7NO3S [extracellular space] + 1.29674e-13 L-Threonine [cytosol] + 3.46021 Toluene [cytosol] + 244.222 Oxidized thioredoxin [cytosol] + 1.74986 L-Tyrosine [cytosol] + 18.7127 Uracil [cytosol] + 8.88178e-15 Urocanate C6H5N2O2 [cytosol] + 12.3614 Urea CH4N2O [cytosol] + 5.77316e-15 L-Valine [periplasm] + 92.3841 Vanillin [cytosol] + 161.763 Vanillin [extracellular space] + 0.070891 Vanillate [extracellular space] + 6.2138 Xanthosine [cytosol] + 2.07878 D-Xylulose 5-phosphate [cytosol] <=> 1.42109e-14 2-Oxobutanoate [cytosol] + 57.7362 3,4-Dihydroxybenzoate [cytosol] + 1.74986 3-(4-Hydroxyphenyl)pyruvate [cytosol] + 87.7384 4-Hydroxybenzoate [cytosol] + 8.88178e-15 4-Imidazolone-5-propanoate [cytosol] + 1.15463e-13 Acetaldehyde [cytosol] + 5.77316e-15 ADP C10H12N5O10P2 [cytosol] + 69.8576 2-Oxoglutarate [cytosol] + 3.46021 Benzyl alcohol [cytosol] + 12.3614 CO2 [cytosol] + 2.07878 D-Fructose 6-phosphate [cytosol] + 1.18305e-12 Flavin adenine dinucleotide oxidized [cytosol] + 47.1945 Formaldehyde [cytosol] + 0.479835 Fumarate [cytosol] + 70.8367 Glyceraldehyde 3-phosphate [cytosol] + 1.15463e-13 Glycine [cytosol] + 3.78364e-13 (R)-Glycerate [cytosol] + 64.3417 H+ [cytosol] + H+ [periplasm] + 64.544 Indole [cytosol] + 140.01 Nicotinamide adenine dinucleotide - reduced [cytosol] + 242.416 Nicotinamide adenine dinucleotide phosphate [cytosol] + 24.7228 Ammonium [cytosol] + 5.77323e-15 Phosphate [cytosol] + 18.7127 Diphosphate [cytosol] + 0.479835 Ubiquinol-8 [cytosol] + 6.2138 D-Ribose [cytosol] + 1.32668 Succinate [cytosol] + 94.3304 Taurine C2H7NO3S [periplasm] + 244.222 Reduced thioredoxin [cytosol] + 4.21386 L-Tryptophan [cytosol] + 18.7127 UMP C9H11N2O9P [cytosol] + 72.6074 L-Valine [cytosol] + 161.763 Vanillin [periplasm] + 45.1896 Vanillate [cytosol] + 0.070891 Vanillate [periplasm] + 6.2138 Xanthine [cytosol] | several | - | PP_1400 and PP_0213 and PP_4190 and PP_4191 and PP_4192 and PP_4193 and PP_4190 and PP_4191 and PP_4192 and PP_4193 and PP_0234 and PP_0321 and PP_5149 and PP_1471 and PP_4965 and PP_5069 and PP_0083 and PP_0082 and PP_4299 and PP_3590 and PP_0746 and PP_5033 and PP_2843 and PP_2844 and PP_2845 and PP_3511 and PP_4863 and PP_4864 and PP_4865 and PP_4866 and PP_4867 and PP_3739 and PP_3739 and PP_3357 and PP_3357 and PP_3357 and PP_3736 and PP_3737 and pWW0_129 and pWW0_130 and PP_2460 | -
3_4DHBZ1t_pp: 3,4DHBZ1t LPAREN pp RPAREN | 1.73002e-16 2-Hydroxy-3-oxopropanoate [cytosol] + 5.72517 3,4-dihydroxybenzaldehyde [cytosol] + 52.5474 C'-(3-Indolyl)-glycerol 3-phosphate [cytosol] + 3054.08 3-Methyl-2-oxobutanoate [cytosol] + 16.3576 4-Hydroxybenzaldehyde [cytosol] + 32.5685 ATP C10H12N5O13P3 [cytosol] + 3.214e-18 Coenzyme A [cytosol] + 0.19738 D-Erythrose 4-phosphate [cytosol] + 70.8985 Flavin adenine dinucleotide reduced [cytosol] + 70.8985 Fumarate [cytosol] + 3053.08 L-Glutamate [cytosol] + 352.428 H2O [cytosol] + 1783.62 H+ [cytosol] + 10.1604 Tetrahydropteroyltri L glutamate C24H34N8O12 [cytosol] + 13.8436 Nicotinamide adenine dinucleotide [cytosol] + 1293.27 Nicotinamide adenine dinucleotide phosphate - reduced [cytosol] + 30.6631 O2 [cytosol] + 1.86119e-20 O-Phospho-L-homoserine [cytosol] + 2.85667 5-Phospho-alpha-D-ribose 1-diphosphate [cytosol] + 2.77556e-16 Ubiquinone-8 [cytosol] + 4.70735e-14 L-Serine [cytosol] + 1.89484 Succinic semialdehyde [cytosol] + 33.1211 Taurine C2H7NO3S [extracellular space] + 2.61724e-17 Trans-Dec-2-enoyl-[acyl-carrier protein] [cytosol] + 1973.17 L-Threonine [cytosol] + 1.34168e-16 L-Threonine [periplasm] + 4.14376 Toluene [cytosol] + 1295.17 Oxidized thioredoxin [cytosol] + 1 L-Tyrosine [cytosol] + 1.71998e-18 UDP C9H11N2O12P2 [cytosol] + 2.85667 Uracil [cytosol] + 13.0385 Urocanate C6H5N2O2 [cytosol] + 291.083 Urea CH4N2O [cytosol] + 6.28498e-18 L-Valine [extracellular space] + 32.5685 L-Valine [periplasm] + 22.4239 Vanillin [cytosol] + 73.9138 Vanillin [extracellular space] + 4.09545 Vanillate [cytosol] + 2.22521 Vanillate [extracellular space] + 2.40524e-16 Xanthosine [cytosol] + 0.19738 D-Xylulose 5-phosphate [cytosol] <=> 180.3 2-Oxobutanoate [cytosol] + 31.2445 3,4-Dihydroxybenzoate [cytosol] + 1 3-(4-Hydroxyphenyl)pyruvate [cytosol] + 16.3576 4-Hydroxybenzoate [cytosol] + 13.0385 4-Imidazolone-5-propanoate [cytosol] + 1792.87 Acetaldehyde [cytosol] + 32.5685 ADP C10H12N5O10P2 [cytosol] + 3053.08 2-Oxoglutarate [cytosol] + 4.14376 Benzyl alcohol [cytosol] + 2.61724e-17 Cis-dec-3-enoyl-[acyl-carrier protein] (n-C10:1) [cytosol] + 291.083 CO2 [cytosol] + 1.71998e-18 DUDP C9H11N2O11P2 [cytosol] + 0.19738 D-Fructose 6-phosphate [cytosol] + 70.8985 Flavin adenine dinucleotide oxidized [cytosol] + 26.5193 Formaldehyde [cytosol] + 52.7447 Glyceraldehyde 3-phosphate [cytosol] + 1792.87 Glycine [cytosol] + 1.73002e-16 (R)-Glycerate [cytosol] + H+ [periplasm] + 52.5474 Indole [cytosol] + 13.8436 Nicotinamide adenine dinucleotide - reduced [cytosol] + 1293.27 Nicotinamide adenine dinucleotide phosphate [cytosol] + 762.465 Ammonium [cytosol] + 32.5685 Phosphate [cytosol] + 2.85667 Diphosphate [cytosol] + 2.77556e-16 Ubiquinol-8 [cytosol] + 2.40524e-16 D-Ribose [cytosol] + 72.7933 Succinate [cytosol] + 3.214e-18 Succinyl-CoA [cytosol] + 33.1211 Taurine C2H7NO3S [periplasm] + 1295.17 Reduced thioredoxin [cytosol] + 4.70735e-14 L-Tryptophan [cytosol] + 2.85667 UMP C9H11N2O9P [cytosol] + 3086.65 L-Valine [cytosol] + 73.9138 Vanillin [periplasm] + 2.22521 Vanillate [periplasm] + 2.40524e-16 Xanthine [cytosol] | several | - | PP_1376 and PP_1382 and PP_1177 and PP_1179 and PP_0213 and PP_4190 and PP_4191 and PP_4192 and PP_4193 and PP_4190 and PP_4191 and PP_4192 and PP_4193 and PP_4185 and PP_4186 and PP_4174 and PP_0234 and PP_0321 and PP_5149 and PP_1471 and PP_1137 and PP_1138 and PP_1139 and PP_1140 and PP_1141 and PP_4965 and PP_5069 and PP_0083 and PP_0082 and PP_4299 and PP_3590 and PP_0746 and PP_5033 and PP_2843 and PP_2844 and PP_2845 and PP_3511 and PP_4863 and PP_4864 and PP_4865 and PP_4866 and PP_4867 and PP_3739 and PP_3739 and PP_3357 and PP_3357 and PP_3357 and PP_3736 and PP_3737 and pWW0_129 and pWW0_130 and PP_2460 | -